# Oxidative phosphorylation - Cellulomonas sp. PSBB021
KEGG pathway cez00190
Organism: Cellulomonas sp. PSBB021 (Prokaryotes > Bacteria > Actinomycetota > Cellulomonas)
Genes are placed on KEGG's reference pathway by orthology. The organism may not use every step.
Class: Metabolism > Energy metabolism

## Reactions
Succinate + Quinone => Fumarate + Hydroquinone. Quinone + Succinate <=> Hydroquinone + Fumarate (R02164, EC 1.3.5.1). Catalysed by succinate dehydrogenase flavoprotein subunit: CBP52_00450, CBP52_11195; succinate dehydrogenase iron-sulfur subunit: CBP52_00445; succinate dehydrogenase cytochrome b subunit: CBP52_00460; succinate dehydrogenase membrane anchor subunit: CBP52_00455.
Ubiquinone + NADH + H+ => Ubiquinol + NAD+. Ubiquinone + NADH + H+ + 4 H+ <=> Ubiquinol + NAD+ + 4 H+ (R11945, EC 7.1.1.2). Catalysed by NADH-quinone oxidoreductase subunit A: CBP52_09950; NADH-quinone oxidoreductase subunit B: CBP52_09945; NADH-quinone oxidoreductase subunit C: CBP52_09940; NADH-quinone oxidoreductase subunit D: CBP52_09935; NADH-quinone oxidoreductase subunit F: CBP52_09925; NADH-quinone oxidoreductase subunit G: CBP52_09920; NADH-quinone oxidoreductase subunit H: CBP52_09915; NADH-quinone oxidoreductase subunit I: CBP52_09910; NADH-quinone oxidoreductase subunit J: CBP52_09905; NADH-quinone oxidoreductase subunit K: CBP52_09900; NADH-quinone oxidoreductase subunit L: CBP52_09895; NADH-quinone oxidoreductase subunit M: CBP52_09890; NADH-quinone oxidoreductase subunit N: CBP52_09885.

## Other genes on the map
CBP52_17325: NADH dehydrogenase FAD-containing subunit [K03885; EC 1.6.5.9]
CBP52_06005: ubiquinol-cytochrome C reductase [K03890; EC 7.1.1.8]
CBP52_06010: ubiquinol-cytochrome c reductase cytochrome b subunit [K03891; EC 7.1.1.8]
CBP52_06000: cystathionine beta-lyase [K03889; EC 7.1.1.8]
CBP52_04910: protoheme IX farnesyltransferase [K02257; EC 2.5.1.141]
CBP52_06020: cytochrome C oxidase subunit IV [K27109; EC 7.1.1.9]
CBP52_05995: cytochrome B [K02276; EC 7.1.1.9]
CBP52_06025: cytochrome c oxidase subunit I [K02274; EC 7.1.1.9]
CBP52_06030: cytochrome c oxidase subunit II [K02275; EC 7.1.1.9]
CBP52_03715: cytochrome oxidase assembly protein [K02259; EC 1.17.99.9]
CBP52_07430: cytochrome ubiquinol oxidase subunit I [K00425; EC 7.1.1.7]
CBP52_07435: cytochrome d ubiquinol oxidase subunit II [K00426; EC 7.1.1.7]
CBP52_00870: F0F1 ATP synthase subunit alpha [K02111; EC 7.1.2.2, 7.2.2.1]
CBP52_00880: F0F1 ATP synthase subunit beta [K02112; EC 7.1.2.2, 7.2.2.1]
CBP52_00875: F0F1 ATP synthase subunit gamma [K02115]
CBP52_00865: F0F1 ATP synthase subunit delta [K02113]
CBP52_00885: hypothetical protein [K02114]
CBP52_00850: ATP synthase F0 subunit A [K02108]
CBP52_00860: F0F1 ATP synthase subunit B [K02109]
CBP52_00855: ATP synthase F0 subunit C [K02110]
CBP52_15815: inorganic pyrophosphatase [K01507; EC 3.6.1.1]
CBP52_10325: RNA degradosome polyphosphate kinase [K00937; EC 2.7.4.1]

## Modules complete in this genome
Succinate dehydrogenase, prokaryotes (M00149)
Cytochrome bc1 complex respiratory unit (M00151)
Cytochrome c oxidase, prokaryotes (M00155)
F-type ATPase, prokaryotes and chloroplasts (M00157)
